Glycerophospholipid metabolism - Cutibacterium acnes SK137
KEGG pathway pak00564
Organism: Cutibacterium acnes SK137 (Prokaryotes > Bacteria > Actinomycetota > Cutibacterium)
Derived from the reference map by orthology, which does not show that the pathway is active here.
Class: Metabolism > Lipid metabolism

Reactions
- Phosphatidate => CDP-diacylglycerol. CTP + Phosphatidate <=> Diphosphate + CDP-diacylglycerol (R01799, EC 2.7.7.41). Catalysed by phosphatidate cytidylyltransferase: cdsA (HMPREF0675_4584).
- sn-Glycero-3-phosphocholine => sn-Glycerol 3-phosphate + Choline. sn-Glycero-3-phosphocholine + H2O <=> Choline + sn-Glycerol 3-phosphate (R01030, EC 3.1.4.46). Catalysed by glycerophosphoryl diester phosphodiesterase: HMPREF0675_4893, HMPREF0675_4288.
- sn-Glycerol 3-phosphate <=> Glycerone phosphate. sn-Glycerol 3-phosphate + NAD+ <=> Glycerone phosphate + NADH + H+ (R00842, EC 1.1.1.94). Catalysed by glycerol-3-phosphate dehydrogenase (NAD(P)+): HMPREF0675_5393.
- 1-Acyl-sn-glycerol 3-phosphate => Phosphatidate. Phosphatidate + CoA <=> 1-Acyl-sn-glycerol 3-phosphate + Acyl-CoA (R02241, EC 2.3.1.51). Catalysed by 1-acyl-sn-glycerol-3-phosphate acyltransferase: HMPREF0675_3793, HMPREF0675_5313, HMPREF0675_4406.
- Glycerone phosphate => sn-Glycerol 1-phosphate. sn-Glycerol 1-phosphate + NAD+ <=> Glycerone phosphate + NADH + H+ (R05679, EC 1.1.1.261). Catalysed by glycerol-1-phosphate dehydrogenase [NAD(P)+]: HMPREF0675_5398, HMPREF0675_4553.
- Glycerone phosphate => sn-Glycerol 1-phosphate. sn-Glycerol 1-phosphate + NADP+ <=> Glycerone phosphate + NADPH + H+ (R05680, EC 1.1.1.261). Catalysed by glycerol-1-phosphate dehydrogenase [NAD(P)+]: HMPREF0675_5398, HMPREF0675_4553.
- sn-Glycerol 3-phosphate <=> Glycerone phosphate. sn-Glycerol 3-phosphate + NADP+ <=> Glycerone phosphate + NADPH + H+ (R00844, EC 1.1.1.94). Catalysed by glycerol-3-phosphate dehydrogenase (NAD(P)+): HMPREF0675_5393.
- sn-Glycerol 3-phosphate <=> Glycerone phosphate. sn-Glycerol 3-phosphate + FAD <=> Glycerone phosphate + FADH2 (R00848, EC 1.1.5.3). Catalysed by glycerol-3-phosphate dehydrogenase: glpA (HMPREF0675_5325); glycerol-3-phosphate dehydrogenase subunit B: glpB (HMPREF0675_5324); glycerol-3-phosphate dehydrogenase subunit C: glpC (HMPREF0675_5323).
- sn-Glycero-3-phosphoethanolamine => Ethanolamine + sn-Glycerol 3-phosphate. sn-Glycero-3-phosphoethanolamine + H2O <=> Ethanolamine + sn-Glycerol 3-phosphate (R01470, EC 3.1.4.46). Catalysed by glycerophosphoryl diester phosphodiesterase: HMPREF0675_4893, HMPREF0675_4288.
- CDP-diacylglycerol => Phosphatidylglycerophosphate. CDP-diacylglycerol + sn-Glycerol 3-phosphate <=> CMP + Phosphatidylglycerophosphate (R01801, EC 2.7.8.5). Catalysed by CDP-diacylglycerol---glycerol-3-phosphate 3-phosphatidyltransferase: pgsA (HMPREF0675_4066).
- CDP-diacylglycerol + Phosphatidylglycerol => Cardiolipin. Phosphatidylglycerol + CDP-diacylglycerol <=> Cardiolipin + CMP (R02030, EC 2.7.8.41). Catalysed by cardiolipin synthase (CMP-forming): HMPREF0675_4142.
- Phosphatidylglycerol => Cardiolipin. 2 Phosphatidylglycerol <=> Cardiolipin + Glycerol (R07390, EC 2.7.8.-). Catalysed by cardiolipin synthase A/B: HMPREF0675_4816.

Compounds on the reference map, across all species
Acyl-CoA; L-Serine; Acetaldehyde; sn-Glycerol 3-phosphate; Glycerone phosphate; Choline; Phosphatidylcholine; Ethanolamine; CDP-diacylglycerol; CDP-choline; Phosphatidylglycerol; Ethanolamine phosphate; Phosphatidylethanolamine; Phosphatidate; CDP-glycerol; CDP-ethanolamine; Choline phosphate; sn-Glycerol 1-phosphate; 1,2-Diacyl-sn-glycerol; sn-Glycero-3-phosphocholine; 1-Acyl-sn-glycerol 3-phosphate; 1-Phosphatidyl-D-myo-inositol; N-Methylethanolamine phosphate; sn-Glycero-3-phosphoethanolamine; Phosphatidyl-N-methylethanolamine; Acetylcholine; Phosphatidylserine; Acylglycerone phosphate; 1-Acylglycerophosphoinositol; L-Serine-phosphoethanolamine; Phosphatidylglycerophosphate; 2-Acyl-sn-glycerol 3-phosphate; 1-Acyl-sn-glycero-3-phosphocholine; 2-Acyl-sn-glycero-3-phosphocholine; Phosphatidyl-N-dimethylethanolamine; 1-Acyl-sn-glycero-3-phosphoethanolamine; 3-(O-Geranylgeranyl)-sn-glycerol 1-phosphate; 2,3-Bis-(O-geranylgeranyl)-sn-glycerol 1-phosphate; 2-Acyl-sn-glycero-3-phosphoethanolamine; 2-Acyl-sn-glycero-3-phosphoserine; Aminoacyl-phosphatidylglycerol; Cardiolipin; Triethanolamine; Diethanolamine; Phosphodimethylethanolamine; CDP-2,3-bis-(O-geranylgeranyl)-sn-glycerol; 1-Acyl-sn-glycero-3-phosphoserine; 1-Acyl-sn-glycero-3-phosphoglycerol; Monolysocardiolipin; Diacylglycerylhomoserine; Diacylglyceryl-N,N,N-trimethylhomoserine; 2,3-Bis-(O-geranylgeranyl)-sn-glycero-1-phospho-L-serine; 2,3-Bis-(O-phytanyl)-sn-glycerol 1-phosphate; Heptaprenylglyceryl phosphate; Heptaprenylglycerol; Diacetylheptaprenylglycerol

Related pathways
- Glycolysis / Gluconeogenesis; Glycine, serine and threonine metabolism; Glycerolipid metabolism; Inositol phosphate metabolism; Pyruvate metabolism
